Ubiquinone and other terpenoid-quinone biosynthesis in Streptococcus pneumoniae GA43380
Subsystem of AGORA2 Streptococcus pneumoniae GA43380, a genome-scale metabolic model of Streptococcus pneumoniae GA43380, version 2.01. It holds 21 reactions and 1 gene.

1. oxidoreductase (2OMMBOX), EC 1.14.13.-
   2-Octaprenyl-3-methyl-6-methoxy-1,4-benzoquinone + NADPH + O2 -> H2O + NADP+ + 2-Octaprenyl-3-methyl-5-hydroxy-6-methoxy-1,4-benzoquinone  (cytosol)

2. 3-demethylubiquinone-9 3-o-methyltransferase (DMQMT2), EC 2.1.1.64
   S-Adenosyl-L-methionine + 2-Octaprenyl-3-methyl-5-hydroxy-6-methoxy-1,4-benzoquinone <-> S-Adenosyl-L-homocysteine + Ubiquinone-8  (cytosol)

3. S-adenosylmethione:2-demthylmenaquinone methyltransferase (menaquinone 7), reversed (AMMQT7rev), EC 2.1.1.163
   S-Adenosyl-L-homocysteine + H+ + Menaquinone 7 -> 2-Demethylmenaquinone 7 + S-Adenosyl-L-methionine  (cytosol)

4. 1,4-dihydroxy-2-naphthoate polyprenyltransferase (DHNAOT7), EC 2.5.1.74
   2-Demethylmenaquinone 7 + CO2 + NADH + Diphosphate -> 1,4-Dihydroxy-2-naphthoate + all-trans-Heptaprenyl diphosphate + NAD+  (cytosol)

5. 1,4-dihydroxy-2-naphthoate octaprenyltransferase (DHNAOT4), EC 2.5.1.74
   1,4-Dihydroxy-2-naphthoate + H+ + all-trans-Octaprenyl diphosphate -> 2-Demethylmenaquinol 8 + CO2 + Diphosphate  (cytosol)

6. S-adenosylmethione:2-demthylmenaquinone methyltransferase (menaquinone 8) (AMMQT8r)
   2-Demethylmenaquinone 8 + S-Adenosyl-L-methionine <-> S-Adenosyl-L-homocysteine + H+ + Menaquinone 8  (cytosol)
   Genes: 760819.3.834.peg

7. 3-Dimethylubiquinonol 3-methyltransferase (DMQMT), EC 2.1.1.64
   2-Octaprenyl-3-methyl-5-hydroxy-6-methoxy-1,4-benzoquinol + S-Adenosyl-L-methionine -> S-Adenosyl-L-homocysteine + H+ + Ubiquinol-8  (cytosol)

8. 2-octaprenyl-6-hydroxyphenol methylase (OHPHM), EC 2.1.1.222, 2.1.1.64
   2-Octaprenyl-6-hydroxyphenol + S-Adenosyl-L-methionine -> 2-Octaprenyl-6-methoxyphenol + S-Adenosyl-L-homocysteine + H+  (cytosol)

9. 2-octaprenyl-6-methoxyphenol hydroxylase (2OMPHH), EC 1.14.13.-
   2-Octaprenyl-6-methoxyphenol + O2 -> 2-Octaprenyl-6-methoxy-1,4-benzoquinone + H2O  (cytosol)

10. 2-octaprenyl-6-methoxyphenol hydroxylase (anaerobic) (OMPHHX3), EC 1.14.13.-
   2-Octaprenyl-6-methoxyphenol + 2 ATP + 3 H2O + NAD+ -> 2-Octaprenyl-6-methoxy-1,4-benzoquinol + 2 ADP + 3 H+ + NADH + 2 phosphate  (cytosol)

11. 2-Octaprenyl-6-methoxy-benzoquinol methylase (OMBZLM), EC 2.1.1.201
   2-Octaprenyl-6-methoxy-1,4-benzoquinol + S-Adenosyl-L-methionine -> 2-Octaprenyl-3-methyl-6-methoxy- 1,4-benzoquinol + S-Adenosyl-L-homocysteine + H+  (cytosol)

12. 2-Octaprenyl-3-methyl-6-methoxy-1,4-benzoquinol hydroxylase (anaerobic) (OMMBLHX3), EC 1.14.13.-
   2-Octaprenyl-3-methyl-6-methoxy- 1,4-benzoquinol + 2 ATP + 3 H2O + NAD+ -> 2-Octaprenyl-3-methyl-5-hydroxy-6-methoxy-1,4-benzoquinol + 2 ADP + 3 H+ + NADH + 2 phosphate  (cytosol)

13. Chorismate pyruvate lyase (CHRPL), EC 4.1.3.40
   chorismate -> 4-hydroxybenzoate + Pyruvate  (cytosol)

14. Hydroxybenzoate octaprenyltransferase (HBZOPT), EC 2.5.1.39
   4-hydroxybenzoate + all-trans-Octaprenyl diphosphate -> 3-Octaprenyl-4-hydroxybenzoate + Diphosphate  (cytosol)

15. Octaprenyl-hydroxybenzoate decarboxylase (OPHBDC), EC 4.1.1.-
   3-Octaprenyl-4-hydroxybenzoate + H+ -> 2-Octaprenylphenol + CO2  (cytosol)

16. 2-Octaprenylphenol hydroxylase (anaerobic) (OPHHX3)
   2-Octaprenylphenol + 2 ATP + 3 H2O + NAD+ -> 2-Octaprenyl-6-hydroxyphenol + 2 ADP + 3 H+ + NADH + 2 phosphate  (cytosol)

17. 2 succinyl 6 hydroxy 2 4 cyclohexadiene 1 carboxylate synthase (2S6HCC), EC 4.2.99.20, 2.2.1.9
   2-Oxoglutarate + H+ + Isochorismate <-> 2-Succinyl-6-hydroxy-2,4-cyclohexadiene-1-carboxylate + CO2 + Pyruvate  (cytosol)

18. O-succinylbenzoate-CoA synthase (SUCBZS), EC 4.2.1.-
   2-Succinyl-6-hydroxy-2,4-cyclohexadiene-1-carboxylate -> H2O + o-Succinylbenzoate  (cytosol)

19. o-succinylbenzoate-CoA ligase (SUCBZL), EC 6.2.1.26
   ATP + CoA + o-Succinylbenzoate -> AMP + Diphosphate + O-Succinylbenzoyl-CoA  (cytosol)

20. naphthoate synthase (NPHS), EC 4.1.3.36
   O-Succinylbenzoyl-CoA -> CoA + 1,4-Dihydroxy-2-naphthoate  (cytosol)

21. isochorismate synthase (ICHORS), EC 5.4.99.6
   chorismate <-> Isochorismate  (cytosol)